Fructose and mannose metabolism - Listeria monocytogenes J1816 (serotype 4b)
KEGG pathway lmoj00051
Organism: Listeria monocytogenes J1816 (serotype 4b) (Prokaryotes > Bacteria > Bacilli > Listeria)
The steps and any description are KEGG's general ones. This genome's genes are matched to them by orthology.
Class: Metabolism > Carbohydrate metabolism

## GDP-Man biosynthesis, Fru-6P => GDP-Man (module M01000, partly present)
(1) D-Fructose 6-phosphate <=> D-Mannose 6-phosphate. D-Mannose 6-phosphate <=> D-Fructose 6-phosphate (R00772, EC 5.3.1.8). Catalysed by mannose-6-phosphate isomerase: LM220_14551.
(2) D-Mannose 6-phosphate <=> D-Mannose 1-phosphate (R01818, EC 5.4.2.8). Catalysed by phosphomannomutase: LM220_18525.
(3) D-Mannose 1-phosphate => GDP-mannose. Reaction R00885. No gene is listed for this step.

## Further reactions
* D-Fructose => D-Fructose 6-phosphate. ATP + D-Fructose <=> ADP + D-Fructose 6-phosphate (R00760, EC 2.7.1.4). Catalysed by fructokinase: LM220_18435.
* D-Fructose 6-phosphate => D-Fructose 1,6-bisphosphate. ATP + D-Fructose 6-phosphate <=> ADP + D-Fructose 1,6-bisphosphate (R00756, EC 2.7.1.11). Catalysed by 6-phosphofructokinase 1: LM220_12162.
* D-Fructose 1,6-bisphosphate => D-Fructose 6-phosphate. D-Fructose 1,6-bisphosphate + H2O <=> D-Fructose 6-phosphate + Orthophosphate (R00762, EC 3.1.3.11). Catalysed by fructose-1,6-bisphosphatase III: LM220_13072.
* D-Fructose 1,6-bisphosphate <=> D-Glyceraldehyde 3-phosphate. D-Fructose 1,6-bisphosphate <=> Glycerone phosphate + D-Glyceraldehyde 3-phosphate (R01068, EC 4.1.2.13). Catalysed by fructose-bisphosphate aldolase, class II: LM220_05112, LM220_10155.
* D-Glyceraldehyde 3-phosphate <=> Glycerone phosphate (R01015, EC 5.3.1.1). Catalysed by triosephosphate isomerase (TIM): LM220_05017, tpiA (LM220_14092).
* D-Fructose 1-phosphate <=> Glycerone phosphate + D-Glyceraldehyde (R02568, EC 4.1.2.13). Catalysed by fructose-bisphosphate aldolase, class II: LM220_05112, LM220_10155.
* D-Fructose 1-phosphate => D-Fructose 1,6-bisphosphate. ATP + D-Fructose 1-phosphate <=> ADP + D-Fructose 1,6-bisphosphate (R13203, EC 2.7.1.56). Catalysed by 1-phosphofructokinase: LM220_03027, LM220_20915.
* D-Fructose => D-Fructose 1-phosphate. Protein N(pi)-phospho-L-histidine + D-Fructose <=> Protein histidine + D-Fructose 1-phosphate (R03232, EC 2.7.1.202). Catalysed by fructose PTS system EIIA component: LM220_05362, LM220_10170, LM220_12252, LM220_22710; fructose PTS system EIIB component: LM220_05367, LM220_10165, LM220_12257; fructose PTS system EIIBC or EIIC component: LM220_03732, LM220_05372, LM220_10160, LM220_12262, LM220_22705.
* D-Mannose => D-Mannose 6-phosphate. Protein N(pi)-phospho-L-histidine + D-Mannose <=> Protein histidine + D-Mannose 6-phosphate (R02630, EC 2.7.1.191). Catalysed by mannose PTS system EIIA component: LM220_10937, LM220_15500, LM220_16277; mannose PTS system EIIAB component: LM220_15363; mannose PTS system EIIC component: LM220_10927, LM220_15368, LM220_16287; mannose PTS system EIID component: LM220_10922, LM220_15373, LM220_16292.
* L-Rhamnose <=> L-Rhamnulose (R02437, EC 5.3.1.14). Catalysed by L-rhamnose isomerase: LM220_21560.
* L-Rhamnulose => L-Rhamnulose 1-phosphate. ATP + L-Rhamnulose <=> ADP + L-Rhamnulose 1-phosphate (R03014, EC 2.7.1.5). Catalysed by rhamnulokinase: LM220_21565.
* L-Rhamnulose 1-phosphate => (S)-Lactaldehyde + Glycerone phosphate. L-Rhamnulose 1-phosphate <=> Glycerone phosphate + (S)-Lactaldehyde (R02263, EC 4.1.2.19). Catalysed by rhamnulose-1-phosphate aldolase: LM220_13980.
* D-Sorbitol <=> D-Fructose. D-Sorbitol + NAD+ <=> D-Fructose + NADH + H+ (R00875, EC 1.1.1.14). Catalysed by L-iditol 2-dehydrogenase: LM220_18155, LM220_21335, LM220_21340.
* D-Sorbitol => Sorbitol 6-phosphate. Protein N(pi)-phospho-L-histidine + D-Sorbitol <=> Protein histidine + Sorbitol 6-phosphate (R05820, EC 2.7.1.198). Catalysed by glucitol/sorbitol PTS system EIIA component: LM220_07192; glucitol/sorbitol PTS system EIIB component: LM220_07197; glucitol/sorbitol PTS system EIIC component: LM220_07202.
* L-Fuculose 1-phosphate => (S)-Lactaldehyde + Glycerone phosphate. L-Fuculose 1-phosphate <=> Glycerone phosphate + (S)-Lactaldehyde (R02262, EC 4.1.2.17). Catalysed by L-fuculose-phosphate aldolase: LM220_03022.
* D-Allose 6-phosphate <=> D-Allulose 6-phosphate (R09030, EC 5.3.1.6). Catalysed by ribose 5-phosphate isomerase B: LM220_02802, LM220_02877, LM220_05012, LM220_06897.
* Mannitol => D-Mannitol 1-phosphate. Protein N(pi)-phospho-L-histidine + Mannitol <=> Protein histidine + D-Mannitol 1-phosphate (R02704, EC 2.7.1.197). Catalysed by mannitol PTS system EIIA component: LM220_11472; mannitol PTS system EIICBA or EIICB component: LM220_11482.
